Pyrimidine catabolism in Ruminococcus nov ERR2230055
Subsystem of AGORA2 Ruminococcus nov ERR2230055, a genome-scale metabolic model of Ruminococcus nov ERR2230055, version 2.01. It holds 6 reactions and 5 genes.

1. DCMP Deaminase, EC 3.5.4.12
   dCMP + H2O + H+ ⇌ dUMP + Ammonium  (cytosol)
   Genes: ERR2230055.contigs.RAST.CDS.2383
   Rhea 22927; KEGG R01663; MetaNetX MNXR97185

2. Deoxycytidine Deaminase, EC 3.5.4.5
   Deoxycytidine + H2O + H+ → Deoxyuridine + Ammonium  (cytosol)
   Genes: ERR2230055.contigs.RAST.CDS.380
   Rhea 13436; KEGG R02485; MetaNetX MNXR97207

3. DUTP Diphosphatase, EC 3.6.1.-, 3.6.1.23, 3.6.1.9
   dUTP + H2O → dUMP + H+ + Diphosphate  (cytosol)
   Genes: ERR2230055.contigs.RAST.CDS.1580 or ERR2230055.contigs.RAST.CDS.2868
   Rhea 10251; KEGG R02100; MetaNetX MNXR97822

4. Cytidine Deaminase, EC 3.5.4.5
   Cytidine + H2O + H+ → Ammonium + Uridine  (cytosol)
   Genes: ERR2230055.contigs.RAST.CDS.380
   Rhea 16072; KEGG R01878; MetaNetX MNXR97039

5. Pyrimidine-Nucleoside Phosphorylase (Uracil), EC 2.4.2.2, 2.4.2.3
   phosphate + Uridine ⇌ alpha-D-Ribose 1-phosphate + uracil  (cytosol)
   Genes: ERR2230055.contigs.RAST.CDS.2898
   Rhea 24391; KEGG R01876; MetaNetX MNXR103377

6. pyrimidine-nucleoside phosphorylase (cytosine), EC 2.4.2.2
   cytosine + alpha-D-Ribose 1-phosphate → Cytidine + phosphate  (cytosol)
   Genes: ERR2230055.contigs.RAST.CDS.2898